Propanoate metabolism in Chlamydomonas reinhardtii
Subsystem of Model Exported from COBRA Toolbox (arendma/COMMIT), a genome-scale metabolic model of Chlamydomonas reinhardtii. It holds 21 reactions and 17 genes.

1. 1-aminocyclopropane-1-carboxylate aminohydrolase (isomerizing), chloroplast (ACCAHh), EC 3.5.99.7
   1-Aminocyclopropane-1-carboxylate + H2O ⇌ 2-Oxobutanoate + Ammonium  (chloroplast)
   Genes: Cre07.g319320.t1.1 or Cre07.g319400.t1.2

2. propanoyl-CoA:formate C-propanoyltransferase, chloroplast (PCFPTh), EC 2.3.1, 2.3.1.54
   2-Oxobutanoate + CoA → Formate + Propanoyl-CoA  (chloroplast)
   Genes: Cre01.g044800.t1.2

3. 1-aminocyclopropane-1-carboxylate aminohydrolase (isomerizing), mitochondria (ACCAHm), EC 3.5.99.7
   1-Aminocyclopropane-1-carboxylate + H2O ⇌ 2-Oxobutanoate + Ammonium  (mitochondria)
   Genes: Cre07.g319320.t1.1 or Cre07.g319400.t1.2

4. propanoyl-CoA:formate C-propanoyltransferase, mitochondria (PCFPTm), EC 2.3.1, 2.3.1.54
   2-Oxobutanoate + CoA → Formate + Propanoyl-CoA  (mitochondria)
   Genes: Cre01.g044800.t1.2

5. propionyladenylate:CoA propionyltransferase (PACPT)
   CoA + Propionyladenylate ⇌ AMP + H+ + Propanoyl-CoA  (mitochondria)
   Genes: Cre07.g353450.t1.2

6. ATP:propanoate adenyltransferase (APAT)
   ATP + Propionate (n-C3:0) ⇌ Propionyladenylate + Diphosphate  (mitochondria)
   Genes: Cre07.g353450.t1.2

7. ATP:propanoate phosphotransferase, chloroplast (APPTh), EC 2.7.2.15
   ATP + Propionate (n-C3:0) ⇌ ADP + Propanoyl phosphate  (chloroplast)
   Genes: Cre17.g709850.t1.2 or Cre09.g396700.t1.2

8. propanoyl-CoA:phosphate propanoyltransferase, chloroplast (PCPPTh), EC 2.3.1.222, 2.3.1.8
   CoA + Propanoyl phosphate → Phosphate + Propanoyl-CoA  (chloroplast)
   Genes: Cre17.g699000.t1.2 or Cre17.g699000.t2.1 or Cre09.g396650.t1.2

9. ATP:propanoate phosphotransferase, mitochondria (APPTm), EC 2.7.2.15
   ATP + Propionate (n-C3:0) ⇌ ADP + Propanoyl phosphate  (mitochondria)
   Genes: Cre17.g709850.t1.2 or Cre09.g396700.t1.2

10. propanoyl-CoA:phosphate propanoyltransferase, mitochondria (PCPPTm), EC 2.3.1.222, 2.3.1.8
   CoA + Propanoyl phosphate → Phosphate + Propanoyl-CoA  (mitochondria)
   Genes: Cre17.g699000.t1.2 or Cre17.g699000.t2.1 or Cre09.g396650.t1.2

11. 3-Hydroxypropionyl-CoA hydro-lyase, mitochondria (HPHLm)
   3-Hydroxypropionyl-CoA ⇌ H2O + Propenoyl-CoA  (mitochondria)
   Genes: Cre10.g463150.t1.1 or Cre16.g695050.t1.2 or Cre03.g190850.t1.2

12. 3-oxopropionyl-CoA:NAD+ oxidoreductase (OCDOR)
   H+ + Malonyl-CoA + NADPH ⇌ 3-oxopropionyl-CoA + H2O + NADP+  (cytosol)

13. 3-hydroxypropionyl-CoA:NADP+ oxidoreductase (HPCOR), EC 1.1.1.-
   3-oxopropionyl-CoA + H+ + NADPH ⇌ 3-Hydroxypropionyl-CoA + NADP+  (cytosol)

14. 3-Hydroxypropionyl-CoA hydro-lyase (HPHL), EC 4.2.1.116, 4.2.1.17
   3-Hydroxypropionyl-CoA ⇌ H2O + Propenoyl-CoA  (cytosol)
   Genes: Cre16.g695050.t1.2 or Cre02.g091850.t1.2

15. propanoyl-CoA:NADP+ 2-oxidoreductase (PCNO), EC 1.3.1.-, 1.3.1.84
   NADP+ + Propanoyl-CoA ⇌ H+ + NADPH + Propenoyl-CoA  (cytosol)

16. 3-hydroxyisobutyryl-CoA hydrolase (HICH)
   3-Hydroxypropionyl-CoA + H2O → 3-Hydroxypropanoate + CoA + H+  (cytosol)
   Genes: Cre06.g278215.t1.1

17. propanoyl-CoA:NADP+ 2-oxidoreductase, nucleus (PCNOn), EC 1.3.1.-, 1.3.1.84
   NADP+ + Propanoyl-CoA ⇌ H+ + NADPH + Propenoyl-CoA  (nucleus)

18. malonyl-CoA decarboxylase (MCDC), EC 4.1.1.9
   Malonyl-CoA → Acetyl-CoA + CO2  (cytosol)
   Genes: Cre02.g145200.t1.1

19. Propanoate:CoA ligase (AMP-forming), cytosol (PPACOAL)
   ATP + CoA + Propionate (n-C3:0) → AMP + Propanoyl-CoA + Diphosphate  (cytosol)
   Genes: Cre01.g071662.t1.1

20. Propanoate:CoA ligase (AMP-forming), chloroplast (PPACOALh), EC 6.2.1.17
   ATP + CoA + Propionate (n-C3:0) → AMP + H+ + Propanoyl-CoA + Diphosphate  (chloroplast)
   Genes: Cre01.g055408.t1.1

21. Propanoate:CoA ligase (AMP-forming), mitochondria (PPACOALm), EC 6.2.1.17
   ATP + CoA + Propionate (n-C3:0) → AMP + H+ + Propanoyl-CoA + Diphosphate  (mitochondria)
   Genes: Cre07.g353450.t1.2